Glutathione metabolism in Streptococcus pneumoniae GA14373
Subsystem of AGORA2 Streptococcus pneumoniae GA14373, a genome-scale metabolic model of Streptococcus pneumoniae GA14373, version 2.01. It holds 5 reactions and 3 genes.

- L-cysteinylglycine + H2O -> L-cysteine + Glycine in the cytosol. Alanyl Aminopeptidase (Cys-Gly) (EC 3.4.11.1, 3.4.11.2, 3.4.11.23, 3.4.13.-, 3.4.13.18), encoded by CN81_RS08745 or CN81_RS04570.
- ATP + L-cysteine + L-glutamate -> ADP + gamma-L-Glutamyl-L-cysteine + H+ + phosphate in the cytosol. Gamma-Glutamylcysteine Synthetase (EC 6.3.2.2), no gene assigned.
- ATP + gamma-L-Glutamyl-L-cysteine + Glycine -> ADP + Reduced glutathione + H+ + phosphate in the cytosol. Glutathione Synthetase (EC 6.3.2.3), no gene assigned.
- 2 Reduced glutathione + NADP+ <-> Oxidized glutathione + H+ + NADPH in the cytosol. glutathione disulfide reductase (EC 1.8.1.7), encoded by CN81_RS07250.
- L-cysteinylglycine + L-glutamate -> Reduced glutathione + H2O in the cytosol. Gamma-glutamyltransferase (EC 2.3.2.2), no gene assigned.

Genes: CN81_RS08745, CN81_RS04570, CN81_RS07250